One subsystem of GCA_900200035.1 (dienerlab/2026_strain_course), a genome-scale metabolic model of an organism or community that the file does not name: 15 reactions and 30 genes.

reaction | equation | compartment | EC | gene rule | PMID
quinone reductase | H+ + NADH + Menaquinone 7 -> NAD + mql7 | cytosol | 7.1.1.2 | FZTC01000003_1_60 or FZTC01000010_1_64 or FZTC01000014_1_195 or FZTC01000015_1_579 or FZTC01000017_1_124 or FZTC01000024_1_8 or FZTC01000052_1_14 | -
NADH:ubiquinone oxidoreductase | H+ + NADH + Q -> NAD + QH2 | cytosol | 1.6.5.9 | ((FZTC01000015_1_16 or FZTC01000022_1_199 or FZTC01000022_1_206) and (FZTC01000015_1_17 or FZTC01000022_1_205) and (FZTC01000015_1_18 or FZTC01000022_1_204) and FZTC01000015_1_19 and (FZTC01000015_1_20 or FZTC01000019_1_304 or FZTC01000022_1_203) and (FZTC01000015_1_21 or FZTC01000022_1_202) and FZTC01000022_1_194 and FZTC01000022_1_196 and FZTC01000022_1_198 and FZTC01000022_1_200 and FZTC01000022_1_201) or FZTC01000015_1_579 | -
NADH dehydrogenase (ubiquinone-8 & 3 protons) (periplasm) | 5 H+ [cytosol] + NADH [cytosol] + Ubiquinone-8 [cytosol] <-> NAD [cytosol] + 4 H+ [extracellular space] + Ubiquinol-8 [cytosol] | several | 7.1.1.2 | FZTC01000015_1_579 | -
dihydronicotinamide adenine dinucleotide-coenzyme Q reductase | H+ + NADH + Ubiquinone-8 -> NAD + Ubiquinol-8 | cytosol | 7.1.1.2 | FZTC01000015_1_579 | -
Complex I dehydrogenase | H+ + NADH + Ubiquinone-6 -> NAD + Ubiquinol-6 | cytosol | 7.1.1.2 | FZTC01000015_1_579 | -
ubiquinol oxidase | 4 H+ [cytosol] + O2 [cytosol] + 2 Ubiquinol-8 [cytosol] -> 2 H2O [cytosol] + 4 H+ [extracellular space] + 2 Ubiquinone-8 [cytosol] | several | 7.1.1.7 | (FZTC01000015_1_682 or FZTC01000018_1_25 or FZTC01000019_1_158 or FZTC01000019_1_658) and FZTC01000015_1_683 | -
NADH dehydrogenase (menaquinone-7 & 4 protons) | 5 H+ [cytosol] + NADH [cytosol] + Menaquinone 7 [cytosol] -> NAD [cytosol] + 4 H+ [extracellular space] + mql7 [cytosol] | several | 7.1.1.2 | FZTC01000015_1_579 | -
NADH dehydrogenase (methylmenaquinone7 & no proton) | H+ + NADH + methylmenaquinone 7 -> NAD + methymenaquinol 7 | cytosol | 7.1.1.2 | FZTC01000015_1_579 | -
NADH dehydrogenase (methylmenaquinone-7 & 4 protons) | 5 H+ [cytosol] + NADH [cytosol] + methylmenaquinone 7 [cytosol] <-> NAD [cytosol] + 4 H+ [extracellular space] + methymenaquinol 7 [cytosol] | several | 7.1.1.2 | FZTC01000015_1_579 | -
NADH dehydrogenase (menaquinone-8 & 0 protons) | H+ + NADH + Menaquinone 8 -> NAD + Menaquinol 8 | cytosol | 7.1.1.2 | FZTC01000015_1_579 | -
NADH dehydrogenase (menaquinone-8 & 3 protons) (periplasm) | NAD [cytosol] + 3 H+ [extracellular space] + Menaquinol 8 [cytosol] -> 4 H+ [cytosol] + NADH [cytosol] + Menaquinone 8 [cytosol] | several | 7.1.1.2 | FZTC01000015_1_579 | -
NADH dehydrogenase (menaquinone-8 & 2 protons) | 3 H+ [cytosol] + NADH [cytosol] + Menaquinone 8 [cytosol] -> NAD [cytosol] + 2 H+ [extracellular space] + Menaquinol 8 [cytosol] | several | 7.1.1.2 | FZTC01000015_1_579 | -
NADH dehydrogenase (demethylmenaquinone-8 & 3 protons) (periplasm) | NAD [cytosol] + 3 H+ [extracellular space] + 2-Demethylmenaquinol 8 [cytosol] -> 4 H+ [cytosol] + NADH [cytosol] + 2-Demethylmenaquinone 8 [cytosol] | several | 7.1.1.2 | FZTC01000015_1_579 | -
quinone reductase | H+ + NADH + 2-Demethylmenaquinone 8 -> NAD + 2-Demethylmenaquinol 8 | cytosol | 7.1.1.2 | FZTC01000003_1_60 or FZTC01000010_1_64 or FZTC01000014_1_195 or FZTC01000015_1_579 or FZTC01000017_1_124 or FZTC01000024_1_8 or FZTC01000052_1_14 | -
NADH dehydrogenase (demethylmenaquinone-8 & 2.8 protons) | 3.8 H+ [cytosol] + NADH [cytosol] + 2-Demethylmenaquinone 8 [cytosol] -> NAD [cytosol] + 2.8 H+ [extracellular space] + 2-Demethylmenaquinol 8 [cytosol] | several | 7.1.1.2 | FZTC01000015_1_579 | -

Subsystem: NADH to cytochrome bd oxidase electron transfer I